# Cobalamin transport and metabolism - Rhodococcus sp. NJ-530
KEGG pathway rhon04980
Organism: Rhodococcus sp. NJ-530 (Prokaryotes > Bacteria > Actinomycetota > Rhodococcus)
Genes are placed on KEGG's reference pathway by orthology. The organism may not use every step.
Only part of this genome's gene assignments is listed here.
Class: Organismal Systems > Digestive system

[Interactions and regulation (reference wiring, genes placed by orthology)]
* Cobamide coenzyme binds meaB.

[Genes]
* metH (EHW12_15500): 5-methyltetrahydrofolate--homocysteine methyltransferase [K00548; EC 2.1.1.13]
* meaB (EHW12_15015): GTPase [K07588; EC 3.6.5.-]
